Cholesterol metabolism in Homo sapiens (part 1 of 2)
Subsystem of ecModel (SysBioChalmers/EnzymeConstrained_humanModels), a genome-scale metabolic model of Homo sapiens. It holds 152 reactions and 33 genes.

1. RE3181C
   CO2 + 3 lanosterol -> 3 4,4-dimethyl-5alpha-cholesta-8,14,24-trien-3beta-ol + 2 H2O + 4 One Carbon Unit  (cytosol)

2. RE3180C (reversible) (RE3180C_REV)
   2 H2O + 3 4,4-Dimethylcholesta-8(9),14-Dien-3Beta-Ol + 4 One Carbon Unit -> 3 24,25-dihydrolanosterol + CO2  (cytosol)

3. RE3180C
   3 24,25-dihydrolanosterol + CO2 -> 2 H2O + 3 4,4-Dimethylcholesta-8(9),14-Dien-3Beta-Ol + 4 One Carbon Unit  (cytosol)

4. Delta14-Sterol Reductase (No1) (RE3134CNo1)
   H+ [cytosol] + NADPH [cytosol] + 4,4-Dimethylcholesta-8(9),14-Dien-3Beta-Ol [cytosol] + 0.00429 prot_O76062 [extracellular] -> 4,4-dimethyl-5alpha-cholesta-8-en-3-beta-ol [cytosol] + NADP+ [cytosol]
   Genes: TM7SF2

5. Delta14-Sterol Reductase (reversible) (No1) (RE3134C_REVNo1)
   4,4-dimethyl-5alpha-cholesta-8-en-3-beta-ol [cytosol] + NADP+ [cytosol] + 0.00429 prot_O76062 [extracellular] -> H+ [cytosol] + NADPH [cytosol] + 4,4-Dimethylcholesta-8(9),14-Dien-3Beta-Ol [cytosol]
   Genes: TM7SF2

6. Esterification of Cholesterol to Cholesterol Ester (CHOLESACATc)
   cholesterol + R Total Coenzyme A -> cholesterol-ester pool + CoA  (cytosol)
   Genes: SOAT1 or SOAT2 Closed in the default model.

7. Lecithin-Cholesterol Acyltransferase, Formation of 1-Myristoylglycerophosphocholine (LCAT10e), EC 2.3.1.43
   cholesterol + PC-LD pool -> cholesterol-ester pool + 1-Myristoylglycerophosphocholine  (extracellular)
   Genes: LCAT Closed in the default model.

8. Lecithin-Cholesterol Acyltransferase, Formation of 1-Oleoylglycerophosphocholine (Delta 9) (LCAT11e), EC 2.3.1.43
   cholesterol + PC-LD pool -> cholesterol-ester pool + 1-Oleoylglycerophosphocholine (Delta 9)  (extracellular)
   Genes: LCAT Closed in the default model.

9. Lecithin-Cholesterol Acyltransferase, Formation of 1-Oleoylglycerophosphoethanolamine (Delta 9) (LCAT12e), EC 2.3.1.43
   cholesterol + PE-LD pool -> cholesterol-ester pool + 1-Oleoylglycerophosphoethanolamine (Delta 9)  (extracellular)
   Genes: LCAT Closed in the default model.

10. Lecithin-Cholesterol Acyltransferase, Formation of 1-Palmitoleoylglycerophosphocholine (Delta 9) (LCAT13e), EC 2.3.1.43
   cholesterol + PC-LD pool -> cholesterol-ester pool + 1-Palmitoleoylglycerophosphocholine (Delta 9)  (extracellular)
   Genes: LCAT Closed in the default model.

11. Lecithin-Cholesterol Acyltransferase, Formation of 1-Palmitoylglycerophosphocholine (LCAT14e), EC 2.3.1.43
   cholesterol + PC-LD pool -> cholesterol-ester pool + 1-Palmitoylglycerophosphocholine  (extracellular)
   Genes: LCAT Closed in the default model.

12. Lecithin-Cholesterol Acyltransferase, Formation of 1-Palmitoylglycerophosphoethanolamine (LCAT54e), EC 2.3.1.43
   cholesterol + PE-LD pool -> cholesterol-ester pool + 1-Palmitoylglycerophosphoethanolamine  (extracellular)
   Genes: LCAT Closed in the default model.

13. Lecithin-Cholesterol Acyltransferase, Formation of 1-Palmitoylglycerophosphoinositol (LCAT55e), EC 2.3.1.43
   cholesterol + PI pool -> cholesterol-ester pool + 1-Palmitoylglycerophosphoinositol  (extracellular)
   Genes: LCAT Closed in the default model.

14. Lecithin-Cholesterol Acyltransferase, Formation of 1-Stearoylglycerophosphocholine (LCAT15e), EC 2.3.1.43
   cholesterol + PC-LD pool -> cholesterol-ester pool + 1-Stearoylglycerophosphocholine  (extracellular)
   Genes: LCAT Closed in the default model.

15. Lecithin-Cholesterol Acyltransferase, Formation of 1-Stearoylglycerophosphoethanolamine (LCAT16e), EC 2.3.1.43
   cholesterol + PE-LD pool -> cholesterol-ester pool + 1-Stearoylglycerophosphoethanolamine  (extracellular)
   Genes: LCAT Closed in the default model.

16. Lecithin-Cholesterol Acyltransferase, Formation of 1-Stearoylglycerophosphoinositol (LCAT17e), EC 2.3.1.43
   cholesterol + PI pool -> cholesterol-ester pool + 1-Stearoylglycerophosphoinositol  (extracellular)
   Genes: LCAT Closed in the default model.

17. Lecithin-Cholesterol Acyltransferase, Formation of 2-Linoleoylglycerophosphocholine (LCAT18e), EC 2.3.1.43
   cholesterol + PC-LD pool -> cholesterol-ester pool + 2-Linoleoylglycerophosphocholine  (extracellular)
   Genes: LCAT Closed in the default model.

18. Lecithin-Cholesterol Acyltransferase, Formation of 2-Linoleoylglycerophosphoethanolamine (LCAT19e), EC 2.3.1.43
   cholesterol + PE-LD pool -> cholesterol-ester pool + 2-Linoleoylglycerophosphoethanolamine  (extracellular)
   Genes: LCAT Closed in the default model.

19. Lecithin-Cholesterol Acyltransferase, Formation of 2-Oleoylglycerophosphocholine (LCAT20e), EC 2.3.1.43
   cholesterol + PC-LD pool -> cholesterol-ester pool + 2-Oleoylglycerophosphocholine  (extracellular)
   Genes: LCAT Closed in the default model.

20. Lecithin-Cholesterol Acyltransferase, Formation of 2-Palmitoylglycerophosphocholine (LCAT21e), EC 2.3.1.43
   cholesterol + PC-LD pool -> cholesterol-ester pool + 2-Palmitoylglycerophosphocholine  (extracellular)
   Genes: LCAT Closed in the default model.

21. Lecithin-Cholesterol Acyltransferase, Formation of 2-Stearoylglycerophosphocholine (LCAT22e), EC 2.3.1.43
   cholesterol + PC-LD pool -> cholesterol-ester pool + 2-Stearoylglycerophosphocholine  (extracellular)
   Genes: LCAT Closed in the default model.

22. Lecithin-Cholesterol Acyltransferase, Formation of Cholesterol-Ester (18:3) (LCAT23e), EC 2.3.1.43
   cholesterol + PC-LD pool -> 2-lysolecithin pool + 1-Gamma-Linolenoyl-Cholesterol, Cholesterol-Ester (18:3, Delta 6, 9, 12)  (extracellular)
   Genes: LCAT Closed in the default model.

23. Lecithin-Cholesterol Acyltransferase, Formation of Cholesterol-Ester (18:1) (LCAT25e), EC 2.3.1.43
   cholesterol + PC-LD pool -> 2-lysolecithin pool + 1-Vaccenoyl-Cholesterol, Cholesterol-Ester (18:1, Delta 11)  (extracellular)
   Genes: LCAT Closed in the default model.

24. Lecithin-Cholesterol Acyltransferase, Formation of Cholesterol-Ester (20:5) (LCAT26e), EC 2.3.1.43
   cholesterol + PC-LD pool -> 2-lysolecithin pool + 1-Timnodnoyl-Cholesterol, Cholesterol-Ester (20:5, Delta 5,8,11,14,17)  (extracellular)
   Genes: LCAT Closed in the default model.

25. Lecithin-Cholesterol Acyltransferase, Formation of Cholesterol-Ester (20:4) (LCAT27e), EC 2.3.1.43
   cholesterol + PC-LD pool -> 2-lysolecithin pool + Cholesteryl Arachidonate, Cholesterol-Ester (20:4, Delta 5,8,11,14)  (extracellular)
   Genes: LCAT Closed in the default model.

26. Lecithin-Cholesterol Acyltransferase, Formation of Cholesterol-Ester (22:6) (LCAT28e), EC 2.3.1.43
   cholesterol + PC-LD pool -> 2-lysolecithin pool + Cholesteryl Docosahexanoate, Cholesterol-Ester (22:6, Delta 4,7,10,13,16,19)  (extracellular)
   Genes: LCAT Closed in the default model.

27. Lecithin-Cholesterol Acyltransferase, Formation of 1-Pentadecanoylglycerophosphocholine (LCAT29e), EC 2.3.1.43
   cholesterol + PC-LD pool -> cholesterol-ester pool + 1-Pentadecanoylglycerophosphocholine, Sn1-Lpc (15:0)  (extracellular)
   Genes: LCAT Closed in the default model.

28. Lecithin-Cholesterol Acyltransferase, Formation of 1-Arachidonoylglycerophosphocholine (LCAT2e), EC 2.3.1.43
   cholesterol + PC-LD pool -> cholesterol-ester pool + 1-Arachidonoyl-Glycero-3-Phosphocholine  (extracellular)
   Genes: LCAT Closed in the default model.

29. Lecithin-Cholesterol Acyltransferase, Formation of 1-Octadeca-Trienoylglycerophosphocholine (LCAT30e), EC 2.3.1.43
   cholesterol + PC-LD pool -> cholesterol-ester pool + 1-Octadeca-Trienoylglycerophosphocholine, Sn1-Lpc (18:3, Delta 9, 12, 15)  (extracellular)
   Genes: LCAT Closed in the default model.

30. Lecithin-Cholesterol Acyltransferase, Formation of 1-Octadeca-Trienoylglycerophosphocholine (Delta 6, 9, 12) (LCAT31e), EC 2.3.1.43
   cholesterol + PC-LD pool -> cholesterol-ester pool + 1-Octadeca-Trienoylglycerophosphocholine, Sn1-Lpc (18:3, Delta 6, 9, 12)  (extracellular)
   Genes: LCAT Closed in the default model.

31. Lecithin-Cholesterol Acyltransferase, Formation of 1-NoNADecanoylglycerophosphocholine (LCAT32e), EC 2.3.1.43
   cholesterol + PC-LD pool -> cholesterol-ester pool + 1-Nonadecanoylglycerophosphocholine, Sn1-Lpc (19:0)  (extracellular)
   Genes: LCAT Closed in the default model.

32. Lecithin-Cholesterol Acyltransferase, Formation of 1-Eicosenoylglycerophosphocholine (Delta 11) (LCAT33e), EC 2.3.1.43
   cholesterol + PC-LD pool -> cholesterol-ester pool + 1-Eicosenoylglycerophosphocholine (Delta 11) ,Sn1-Lpc (20:1)  (extracellular)
   Genes: LCAT Closed in the default model.

33. Lecithin-Cholesterol Acyltransferase, Formation of 1-Eicosatetraenoylglycerophosphocholine (Delta 8, 11, 14, 17) (LCAT34e), EC 2.3.1.43
   cholesterol + PC-LD pool -> cholesterol-ester pool + 1-Eicosatetraenoylglycerophosphocholine (Delta 8, 11, 14, 17), Sn1-Lpc (20:4)  (extracellular)
   Genes: LCAT Closed in the default model.

34. Lecithin-Cholesterol Acyltransferase, Formation of 1-Eicosapentenoylglycerophosphocholine (Delta 5, 8, 11, 14, 17) (LCAT35e), EC 2.3.1.43
   cholesterol + PC-LD pool -> cholesterol-ester pool + 1-Eicosapentenoylglycerophosphocholine (Delta 5, 8, 11, 14, 17), Sn1-Lpc (20:5)  (extracellular)
   Genes: LCAT Closed in the default model.

35. Lecithin-Cholesterol Acyltransferase, Formation of 1-Docosatetraenoylglycerophosphocholine (Delta 7, 10, 13, 16) (LCAT36e), EC 2.3.1.43
   cholesterol + PC-LD pool -> cholesterol-ester pool + 1-Docosatetraenoylglycerophosphocholine (Delta 7, 10, 13, 16), Sn1-Lpc (22:4)  (extracellular)
   Genes: LCAT Closed in the default model.

36. Lecithin-Cholesterol Acyltransferase, Formation of 1-Docosapentenoylglycerophosphocholine (Delta 7, 10, 13, 16, 19) (LCAT37e), EC 2.3.1.43
   cholesterol + PC-LD pool -> cholesterol-ester pool + 1-Docosapentenoylglycerophosphocholine (Delta 7, 10, 13, 16, 19), Sn1-Lpc (22:5)-W3  (extracellular)
   Genes: LCAT Closed in the default model.

37. Lecithin-Cholesterol Acyltransferase, Formation of 1-Docosapentenoylglycerophosphocholine (Delta 4, 7, 10, 13, 16) (LCAT38e), EC 2.3.1.43
   cholesterol + PC-LD pool -> cholesterol-ester pool + 1-Docosapentenoylglycerophosphocholine (Delta 4, 7, 10, 13, 16), Sn1-Lpc (22:5)-W6  (extracellular)
   Genes: LCAT Closed in the default model.

38. Lecithin-Cholesterol Acyltransferase, Formation of 1-Docosahexenoylglycerophosphocholine (Delta 4, 7, 10, 13, 16, 19) (LCAT39e), EC 2.3.1.43
   cholesterol + PC-LD pool -> cholesterol-ester pool + 1-Docosahexenoylglycerophosphocholine (Delta 4, 7, 10, 13, 16, 19), Sn1-Lpc (22:6)  (extracellular)
   Genes: LCAT Closed in the default model.

39. Lecithin-Cholesterol Acyltransferase, Formation of 1-Arachidonoylglycerophosphoethanolamine (LCAT3e), EC 2.3.1.43
   cholesterol + PE-LD pool -> cholesterol-ester pool + 1-Arachidonoyl-Sn-Glycero-3-Phosphoethanolamine  (extracellular)
   Genes: LCAT Closed in the default model.

40. Lecithin-Cholesterol Acyltransferase, Formation of 1-Eicosatrienoylglycerophosphoethanolamine (Delta 11, 14, 17) (LCAT40e), EC 2.3.1.43
   cholesterol + PE-LD pool -> cholesterol-ester pool + 1-Eicosatrienoylglycerophosphoethanolamine (Delta 11, 14, 17), Lpe (20:3)  (extracellular)
   Genes: LCAT Closed in the default model.

41. Lecithin-Cholesterol Acyltransferase, Formation of 1-Docosahexenoylglyceroethanolamine (Delta 4, 7, 10, 13, 16, 19) (LCAT41e), EC 2.3.1.43
   cholesterol + PE-LD pool -> cholesterol-ester pool + 1-Docosahexenoylglyceroethanolamine (Delta 4, 7, 10, 13, 16, 19), Lpe (22:6)  (extracellular)
   Genes: LCAT Closed in the default model.

42. Lecithin-Cholesterol Acyltransferase, Formation of 1-Docosatetraenoyglycerophosphoethanolamine (22:4, Delta 7, 10, 13, 16) (LCAT42e), EC 2.3.1.43
   cholesterol + PE-LD pool -> cholesterol-ester pool + 1-Docosatetraenoyglycerophosphoethanolamine (22:4, Delta 7, 10, 13, 16)  (extracellular)
   Genes: LCAT Closed in the default model.

43. Lecithin-Cholesterol Acyltransferase, Formation of 1-Dihomo-Linolenoylglycerophosphoethanolamine (20:3, Delta 8, 11, 14) (LCAT43e), EC 2.3.1.43
   cholesterol + PE-LD pool -> cholesterol-ester pool + 1-Dihomo-Linolenoylglycerophosphoethanolamine (20:3, Delta 8, 11, 14)  (extracellular)
   Genes: LCAT Closed in the default model.

44. Lecithin-Cholesterol Acyltransferase, Formation of 1-Didecanoylglycerophosphoethanolamine (C12:0 Pe) (LCAT44e), EC 2.3.1.43
   cholesterol + PE-LD pool -> cholesterol-ester pool + 1-Didecanoylglycerophosphoethanolamine (C12:0 Pe)  (extracellular)
   Genes: LCAT Closed in the default model.

45. Lecithin-Cholesterol Acyltransferase, Formation of 1-Myristoylglycerophosphoethanolamine (C14:0 Pe) (LCAT45e), EC 2.3.1.43
   cholesterol + PE-LD pool -> cholesterol-ester pool + 1-Myristoylglycerophosphoethanolamine (C14:0 Pe)  (extracellular)
   Genes: LCAT Closed in the default model.

46. Lecithin-Cholesterol Acyltransferase, Formation of 1-Hexadecenoylglycerophosphoethanolamine (C16:1 Pe, Delta 9) (LCAT56e), EC 2.3.1.43
   cholesterol + PE-LD pool -> cholesterol-ester pool + 1-Hexadecenoylglycerophosphoethanolamine (C16:1 Pe, Delta 9)  (extracellular)
   Genes: LCAT Closed in the default model.

47. Lecithin-Cholesterol Acyltransferase, Formation of 1-Tridecanoylglycerophosphoethanolamine (C13:0 Pe) (LCAT46e), EC 2.3.1.43
   cholesterol + PE-LD pool -> cholesterol-ester pool + 1-Tridecanoylglycerophosphoethanolamine (C13:0 Pe)  (extracellular)
   Genes: LCAT Closed in the default model.

48. Lecithin-Cholesterol Acyltransferase, Formation of 1-Pentadecanoylglycerophosphoethanolamine (C15:0 Pe) (LCAT47e), EC 2.3.1.43
   cholesterol + PE-LD pool -> cholesterol-ester pool + 1-Pentadecanoylglycerophosphoethanolamine (C15:0 Pe)  (extracellular)
   Genes: LCAT Closed in the default model.

49. Lecithin-Cholesterol Acyltransferase, Formation of 1-Heptadecanoylglycerophosphoethanolamine (C17:0 Pe) (LCAT48e), EC 2.3.1.43
   cholesterol + PE-LD pool -> cholesterol-ester pool + 1-Heptadecanoylglycerophosphoethanolamine (C17:0 Pe)  (extracellular)
   Genes: LCAT Closed in the default model.

50. Lecithin-Cholesterol Acyltransferase, Formation of 1-Dihomo-Linolenoylglycerophosphocholine (20:3, Delta 8, 11, 14) (LCAT49e), EC 2.3.1.43
   cholesterol + PC-LD pool -> cholesterol-ester pool + 1-Dihomo-Linolenoylglycerophosphocholine (20:3, Delta 8, 11, 14), Lysopc A C20:3  (extracellular)
   Genes: LCAT Closed in the default model.

51. Lecithin-Cholesterol Acyltransferase, Formation of 1-Arachidonoylglycerophosphoinositol (LCAT4e), EC 2.3.1.43
   cholesterol + PI pool -> cholesterol-ester pool + 1-Arachidonoylglycerophosphoinositol  (extracellular)
   Genes: LCAT Closed in the default model.

52. Lecithin-Cholesterol Acyltransferase, Formation of 1-1-Lignocericylglycerophosphocholine (24:0) (LCAT50e), EC 2.3.1.43
   cholesterol + PC-LD pool -> cholesterol-ester pool + 1-Lignocericylglycerophosphocholine (24:0), Lysopc A C24  (extracellular)
   Genes: LCAT Closed in the default model.

53. Lecithin-Cholesterol Acyltransferase, Formation of Lysopc A C26:1 (Delta 5) (LCAT51e), EC 2.3.1.43
   cholesterol + PC-LD pool -> cholesterol-ester pool + Lysopc A C26:1 (Delta 5)  (extracellular)
   Genes: LCAT Closed in the default model.

54. Lecithin-Cholesterol Acyltransferase, Formation of Lysopc A C28:1 (Delta 5) (LCAT52e), EC 2.3.1.43
   cholesterol + PC-LD pool -> cholesterol-ester pool + Lysopc A C28:1 (Delta 5)  (extracellular)
   Genes: LCAT Closed in the default model.

55. Lecithin-Cholesterol Acyltransferase, Formation of Lysopc A C28:0 (LCAT53e), EC 2.3.1.43
   cholesterol + PC-LD pool -> cholesterol-ester pool + Lysopc A C28:0  (extracellular)
   Genes: LCAT Closed in the default model.

56. Lecithin-Cholesterol Acyltransferase, Formation of 1-Docosahexaenoylglycerophosphocholine (LCAT57e), EC 2.3.1.43
   cholesterol + PC-LD pool -> cholesterol-ester pool + 1-Docosahexaenoylglycerophosphocholine  (extracellular)
   Genes: LCAT Closed in the default model.

57. Lecithin-Cholesterol Acyltransferase, Formation of 1-Eicosadienoylglycerophosphocholine (Delta 11, 14) (LCAT5e), EC 2.3.1.43
   cholesterol + PC-LD pool -> cholesterol-ester pool + 1-Eicosadienoylglycerophosphocholine (Delta 11,14)  (extracellular)
   Genes: LCAT Closed in the default model.

58. Lecithin-Cholesterol Acyltransferase, Formation of 1-Eicosatrienoylglycerophosphocholine (Delta 11, 14, 17) (LCAT6e), EC 2.3.1.43
   cholesterol + PC-LD pool -> cholesterol-ester pool + 1-Eicosatrienoylglycerophosphocholine (Delta 11, 14, 17)  (extracellular)
   Genes: LCAT Closed in the default model.

59. Lecithin-Cholesterol Acyltransferase, Formation of 1-Heptadecanoylglycerophosphocholine (LCAT7e), EC 2.3.1.43
   cholesterol + PC-LD pool -> cholesterol-ester pool + 1-Heptadecanoylglycerophosphocholine  (extracellular)
   Genes: LCAT Closed in the default model.

60. Lecithin-Cholesterol Acyltransferase, Formation of 1-Linoleoylglycerophosphocholine (Delta 9, 12) (LCAT8e), EC 2.3.1.43
   cholesterol + PC-LD pool -> cholesterol-ester pool + 1-Linoleoylglycerophosphocholine (Delta 9,12)  (extracellular)
   Genes: LCAT Closed in the default model.

61. Lecithin-Cholesterol Acyltransferase, Formation of 1-Linoleoylglycerophosphoethanolamine (Delta 9, 12) (LCAT9e), EC 2.3.1.43
   cholesterol + PE-LD pool -> cholesterol-ester pool + 1-Linoleoylglycerophosphoethanolamine (Delta 9,12)  (extracellular)
   Genes: LCAT Closed in the default model.

62. Formation of Mevalonate-Lactone (MVLACc)
   (R)-mevalonate + H+ -> H2O + Mevalonate-Lactone  (cytosol)

63. (arm) (arm_HMR_1437)
   acetoacetyl-CoA + acetyl-CoA + H2O -> pmet_HMR_1437  (cytosol)
   Genes: HMGCS1 or HMGCS2

64. (No1) (HMR_1437No1)
   0.0066613 prot_Q01581 [extracellular] + pmet_HMR_1437 [cytosol] -> CoA [cytosol] + H+ [cytosol] + HMG-CoA [cytosol]
   Genes: HMGCS1

65. (No2) (HMR_1437No2)
   0.0066613 prot_P54868 [extracellular] + pmet_HMR_1437 [cytosol] -> CoA [cytosol] + H+ [cytosol] + HMG-CoA [cytosol]
   Genes: HMGCS2

66. (No1) (HMR_1451No1)
   (R)-5-diphosphomevalonate [cytosol] + ATP [cytosol] + 6.1728e-05 prot_P53602 [extracellular] -> ADP [cytosol] + CO2 [cytosol] + isopentenyl-pPP [cytosol] + Pi [cytosol]
   Genes: MVD

67. (arm) (arm_HMR_1457)
   dimethylallyl-PP + isopentenyl-pPP -> pmet_HMR_1457  (cytosol)
   Genes: GGPS1 or FDPS

68. (No1) (HMR_1457No1)
   2.8935e-08 prot_O95749 [extracellular] + pmet_HMR_1457 [cytosol] -> geranyl-PP [cytosol] + PPi [cytosol]
   Genes: GGPS1

69. (arm) (arm_HMR_1460)
   geranyl-PP + isopentenyl-pPP -> pmet_HMR_1460  (cytosol)
   Genes: GGPS1 or FDPS

70. (No1) (HMR_1460No1)
   2.8935e-08 prot_O95749 [extracellular] + pmet_HMR_1460 [cytosol] -> farnesyl-PP [cytosol] + PPi [cytosol]
   Genes: GGPS1

71. Farnesyltranstransferase (No1) (FRTTNo1)
   farnesyl-PP [cytosol] + isopentenyl-pPP [cytosol] + 2.8935e-08 prot_O95749 [extracellular] -> PPi [cytosol] + 2-Trans,6-Trans,10-Trans-Geranylgeranyl Diphosphate [cytosol]
   Genes: GGPS1

72. (No2) (HMR_1460No2)
   0.00024428 prot_P14324 [extracellular] + pmet_HMR_1460 [cytosol] -> farnesyl-PP [cytosol] + PPi [cytosol]
   Genes: FDPS

73. (No2) (HMR_1457No2)
   0.00024428 prot_P14324 [extracellular] + pmet_HMR_1457 [cytosol] -> geranyl-PP [cytosol] + PPi [cytosol]
   Genes: FDPS

74. (No1) (HMR_1531No1)
   H+ [cytosol] + NADH [cytosol] + O2 [cytosol] + provitamin D3 [cytosol] + 0.0038052 prot_Q02318 [extracellular] -> 27alpha-hydroxy-7-dehydrocholesterol [cytosol] + H2O [cytosol] + NAD+ [cytosol]
   Genes: CYP27A1

75. (No1) (HMR_1570No1)
   H+ [cytosol] + NADPH [cytosol] + zymosterol [cytosol] + 0.0016244 prot_Q15392 [extracellular] -> cholestenol [cytosol] + NADP+ [cytosol]
   Genes: DHCR24

76. (arm) (arm_HMR_1577)
   HMG-CoA -> pmet_HMR_1577  (mitochondria)
   Genes: HMGCL or HMGCLL1

77. (No1) (HMR_1577No1)
   0.0021872 prot_P35914 [extracellular] + pmet_HMR_1577 [mitochondria] -> acetoacetate [mitochondria] + acetyl-CoA [mitochondria]
   Genes: HMGCL

78. (No1) (HMR_1576No1)
   acetoacetate [mitochondria] + ATP [mitochondria] + CoA [mitochondria] + 6.3371e-05 prot_Q86V21 [extracellular] -> acetoacetyl-CoA [mitochondria] + AMP [mitochondria] + PPi [mitochondria]
   Genes: AACS